One subsystem of Bacteroides intestinalis 341, DSM 17393 (cgj-tang/MAMBO_MCMC_run), a genome-scale metabolic model of Bacteroides intestinalis: 7 reactions and 13 genes.
The model file names no subsystems; reactions are grouped by the subsystem or pathway that their identifiers have in BiGG, VMH, KEGG or MetaCyc, so a group may be only a fragment of its pathway.

reaction | equation | compartment | EC | gene rule | PMID
glutamine synthetase | ATP + L-glutamate(1-) + Ammonium -> ADP + L-glutamine + H+ + phosphate | cytosol | 6.3.1.2 | 471870.8.peg.1789 [g343] or 471870.8.peg.3465 [g344] or 471870.8.peg.3950 [g345] | -
glutaminase | L-glutamine + H2O -> L-glutamate(1-) + Ammonium | cytosol | 3.5.1.2 | 471870.8.peg.2955 [g352] or 471870.8.peg.3208 [g353] | -
Glutamate Decarboxylase | L-glutamate(1-) + H+ -> 4-Aminobutanoate + CO2 | cytosol | 4.1.1.15 | 0000000.0.peg.3207 [g348] | -
glutamate dehydrogenase (NAD) | L-glutamate(1-) + H2O + NAD+ -> 2-Oxoglutarate + H+ + NADH + Ammonium | cytosol | 1.4.1.4 | 471870.8.peg.4648 [g349] or 471870.8.peg.4672 [g350] | -
glutamate dehydrogenase (NADP) | L-glutamate(1-) + H2O + NADP+ <-> 2-Oxoglutarate + H+ + NADPH + Ammonium | cytosol | 1.4.1.4 | 471870.8.peg.4648 [g349] or 471870.8.peg.4672 [g350] | -
L-Glutamate:NADP+ oxidoreductase (transaminating) | 2 L-glutamate(1-) + NADP+ <-> 2-Oxoglutarate + L-glutamine + H+ + NADPH | cytosol | 1.4.1.13 | 0000000.0.peg.1802 [g354] and 0000000.0.peg.1803 [g355] | -
glutamate synthase (NADPH) | 2-Oxoglutarate + L-glutamine + H+ + NADPH -> 2 L-glutamate(1-) + NADP+ | cytosol | 1.4.1.13 | 471870.8.peg.1803 [g359] and (471870.8.peg.1802 [g360] or 471870.8.peg.4031 [g361]) | -

Subsystem: Glutamate metabolism